One subsystem of bin20.mdl (vicru93/Community-scale-metabolic-modelling-in-AD), a genome-scale metabolic model of an organism or community that the file does not name: 12 reactions and 21 genes.
The model file names no subsystems; reactions are grouped by the subsystem or pathway that their identifiers have in BiGG, VMH, KEGG or MetaCyc, so a group may be only a fragment of its pathway.

- 2,5-Diaminopyrimidine nucleoside triphosphate <=> 2,5-Diamino-6-(5'-triphosphoryl-3',4'-trihydroxy-2'-oxopentyl)- amino-4-oxopyrimidine in the cytosol. 2,5-Diaminopyrimidine nucleoside triphosphate mutase (EC 3.5.4.16), encoded by bin20.fa_assembly.RAST.CDS.3077_mRNA and bin20.fa_assembly.RAST.CDS.1548_mRNA and bin20.fa_assembly.RAST.CDS.3077 and bin20.fa_assembly.RAST.CDS.1548.
- ATP + 6-hydroxymethyl dihydropterin => AMP + H+ + 2-Amino-4-hydroxy-6-hydroxymethyl-7-8-dihydropteridinediphosphate in the cytosol. ATP:2-amino-4-hydroxy-6-hydroxymethyl-7,8-dihydropteridine 6'-pyrophosphotransferase (EC 2.7.6.3), encoded by bin20.fa_assembly.RAST.CDS.2709 and bin20.fa_assembly.RAST.CDS.2709_mRNA.
- ABEE + 2-Amino-4-hydroxy-6-hydroxymethyl-7-8-dihydropteridinediphosphate => PPi + H+ + Dihydropteroate in the cytosol. 2-amino-4-hydroxy-6-hydroxymethyl-7,8-dihydropteridine-diphosphate:4-aminobenzoate 2-amino-4-hydroxydihydropteridine-6-methenyltransferase (EC 2.5.1.15), encoded by (bin20.fa_assembly.RAST.CDS.971_mRNA and bin20.fa_assembly.RAST.CDS.971) or (bin20.fa_assembly.RAST.CDS.2709 and bin20.fa_assembly.RAST.CDS.2709_mRNA).
- ABEE + 6-hydroxymethyl dihydropterin <=> H2O + Dihydropteroate in the cytosol. 2-amino-4-hydroxy-6-hydroxymethyl-7,8-dihydropteridine:4-aminobenzoate 2-amino-4-hydroxydihydropteridine-6-methenyltransferase (EC 2.5.1.15), encoded by (bin20.fa_assembly.RAST.CDS.971_mRNA and bin20.fa_assembly.RAST.CDS.971) or (bin20.fa_assembly.RAST.CDS.2709 and bin20.fa_assembly.RAST.CDS.2709_mRNA).
- ATP + L-Glutamate + Dihydropteroate => ADP + Phosphate + H+ + Dihydrofolate in the cytosol. 7,8-dihydropteroate:L-glutamate ligase (ADP-forming) (EC 6.3.2.17, 6.3.2.12), encoded by bin20.fa_assembly.RAST.CDS.458.
- 7,8-Dihydroneopterin 3'-triphosphate <=> Triphosphate + 6-Pyruvoyltetrahydropterin in the cytosol. 2-amino-4-hydroxy-6-(erythro-1,2,3-trihydroxypropyl) dihydropteridine triphosphate lyase (EC 4.2.3.12), encoded by bin20.fa_assembly.RAST.CDS.772_mRNA and bin20.fa_assembly.RAST.CDS.772.
- 3 H2O + 7,8-Dihydroneopterin 3'-triphosphate => 3 Phosphate + 3 H+ + Dihydroneopterin in the cytosol. 2-Amino-4-hydroxy-6-(erythro-1,2,3-trihydroxypropyl) dihydropteridine triphosphate phosphohydrolase (alkaline optimum) (EC 3.1.3.1), encoded by bin20.fa_assembly.RAST.CDS.2372 and bin20.fa_assembly.RAST.CDS.2372_mRNA.
- L-Glutamine + Chorismate <=> L-Glutamate + ADC in the cytosol. chorismate:L-glutamine aminotransferase (EC 2.6.1.85), encoded by bin20.fa_assembly.RAST.CDS.2755 and bin20.fa_assembly.RAST.CDS.2755_mRNA.
- ATP + L-Glutamate + Tetrahydrofolate => ADP + Phosphate + H+ + THF-L-glutamate in the cytosol. Tetrahydrofolate:L-glutamate gamma-ligase (ADP-forming) (EC 6.3.2.17), encoded by bin20.fa_assembly.RAST.CDS.458.
- 2 NADP + Base Q <=> 2 NADPH + 3 H+ + 7-Cyano-7-deazaguanine in the cytosol. 7-aminomethyl-7-carbaguanine:NADP+ oxidoreductase (EC 1.7.1.13), encoded by bin20.fa_assembly.RAST.CDS.1372_mRNA and bin20.fa_assembly.RAST.CDS.1372.
- H+ + 2-amino-4-oxo-3,4,5,6,7,8-hexahydropteridine-6-carboxylate => NH3 + 2-amino-4-oxo-4,7-dihydro-3H-pyrrolo[2,3-d]pyrimidine-5-carboxylate in the cytosol. 6-carboxy-5,6,7,8-tetrahydropterin ammonia-lyase (EC 4.3.99.3), encoded by bin20.fa_assembly.RAST.CDS.905 and bin20.fa_assembly.RAST.CDS.905_mRNA.
- ATP + NH3 + 2-amino-4-oxo-4,7-dihydro-3H-pyrrolo[2,3-d]pyrimidine-5-carboxylate => H2O + ADP + Phosphate + H+ + 7-Cyano-7-deazaguanine in the cytosol. 7-carboxy-7-carbaguanine:ammonia ligase (ADP-forming) (EC 6.3.4.20), encoded by bin20.fa_assembly.RAST.CDS.789_mRNA and bin20.fa_assembly.RAST.CDS.789.

Subsystem: Folate biosynthesis